AGORA 1.03 Clostridium perfringens ATCC 13124: Fatty acid oxidation
Organism: Clostridium perfringens ATCC 13124
3 reactions and 4 genes.

1. acetyl-CoA C-acyltransferase (butanoyl-CoA) (r) (ACACT2r), EC 2.3.1.16, 2.3.1.9
   Acetyl-CoA + Butanoyl-CoA <-> 3-Oxohexanoyl-CoA + CoA  (cytosol)
   Genes: g.203.peg.1375

2. Acetyl Coenzyme A Acp Transacylase (ACOATA), EC 2.3.1.-, 2.3.1.179, 2.3.1.180
   acyl carrier protein + Acetyl-CoA <-> Acetyl-ACP + CoA  (cytosol)
   Genes: g.203.peg.22 and g.203.peg.765

3. Malonyl Coenzyme A-Acp Transacylase (MCOATA), EC 2.3.1.-, 2.3.1.0, 2.3.1.39
   acyl carrier protein + Malonyl-CoA <-> CoA + Malonyl-[acyl-carrier protein]  (cytosol)
   Genes: g.203.peg.880

Genes: g.203.peg.1375, g.203.peg.22, g.203.peg.765, g.203.peg.880